AGORA2 Citrobacter freundii UCI 31: Phenylalanine metabolism
Organism: Citrobacter freundii UCI 31
26 reactions and 27 genes.

1. 3-hydroxycinnamate hydroxylase, EC 1.14.13.-
   3-hydroxycinnamic acid + H+ + NADH + O2 => 2,3-dihydroxicinnamic acid + H2O + NAD+  (cytosol)
   Genes: g.212102.CDS.693

2. 2,3-dihydroxycinnamate 1,2-dioxygenase, EC 1.13.11.16
   2,3-dihydroxicinnamic acid + O2 => H+ + 2-hydroxy-6-ketononatrienedioate  (cytosol)
   Genes: g.212102.CDS.929

3. 2-hydroxy-6-ketononotrienedioate hydrolase, EC 3.7.1.14
   H2O + 2-hydroxy-6-ketononatrienedioate => Fumarate + H+ + 2-Oxopent-4-enoate  (cytosol)
   Genes: g.212102.CDS.541

4. 2-oxopent-4-enoate hydratase, EC 4.2.1.80
   H2O + 2-Oxopent-4-enoate => 4-Hydroxy-2-oxopentanoate  (cytosol)
   Genes: g.212102.CDS.395

5. 4-hydroxy-2-oxopentanoate aldolase, EC 4.1.3.39
   4-Hydroxy-2-oxopentanoate => Acetaldehyde + Pyruvate  (cytosol)
   Genes: g.212102.CDS.707 or g.212102.CDS.707

6. 3-(3-hydroxy-phenyl)propionate hydroxylase, EC 1.14.13.-
   3-(3-hydroxy-phenyl)propionate + H+ + NADH + O2 => 3-(2,3-Dihydroxyphenyl)propanoate + H2O + NAD+  (cytosol)
   Genes: g.212102.CDS.693

7. 2,3-dihydroxypheylpropionate 1,2-dioxygenase, EC 1.13.11.16
   3-(2,3-Dihydroxyphenyl)propanoate + O2 => H+ + 2-Hydroxy-6-oxonona-2,4-diene-1,9-dioate  (cytosol)
   Genes: g.212102.CDS.929

8. 2-hydroxy-6-ketonona-2,4-dienedioic acid hydrolase, EC 3.7.1.-
   H2O + 2-Hydroxy-6-oxonona-2,4-diene-1,9-dioate => H+ + 2-Oxopent-4-enoate + Succinate  (cytosol)
   Genes: g.212102.CDS.541

9. Cinnamate dioxygenase, EC 1.14.12.19, 1.14.12.-
   trans-Cinnamate + H+ + NADH + O2 => cis-3-(3-carboxyethenyl)-3,5-cyclohexadiene-1,2-diol + NAD+  (cytosol)
   Genes: g.212102.CDS.3162 or g.212102.CDS.3361

10. 2,3-dihydroxycinnamate dehydrogenase, EC 1.3.1.87
   cis-3-(3-carboxyethenyl)-3,5-cyclohexadiene-1,2-diol + NAD+ => 2,3-dihydroxicinnamic acid + H+ + NADH  (cytosol)
   Genes: g.212102.CDS.3904

11. 3-deoxy-D-arabino-heptulosonate 7-phosphate synthetase, EC 4.1.2.15
   D-Erythrose 4-phosphate + H2O + Phosphoenolpyruvate => 2-Dehydro-3-deoxy-D-arabino-heptonate 7-phosphate + phosphate  (cytosol)
   Genes: unknown genes and (g.212102.CDS.1449 or g.212102.CDS.1536 or g.212102.CDS.3582)

12. 3-dehydroquinate synthase, EC 4.2.3.4
   2-Dehydro-3-deoxy-D-arabino-heptonate 7-phosphate => 3-Dehydroquinate + phosphate  (cytosol)
   Genes: g.212102.CDS.4422

13. 3-dehydroquinate dehydratase, irreversible, EC 4.2.1.10
   3-Dehydroquinate => 3-Dehydroshikimate + H2O  (cytosol)
   Genes: g.212102.CDS.1074

14. shikimate dehydrogenase, EC 1.1.1.25
   3-Dehydroshikimate + H+ + NADPH <=> NADP+ + Shikimate  (cytosol)
   Genes: g.212102.CDS.3782 or g.212102.CDS.749

15. shikimate kinase, EC 2.7.1.71
   ATP + Shikimate => ADP + H+ + Shikimate 5-phosphate  (cytosol)
   Genes: g.212102.CDS.4995 or g.212102.CDS.416

16. 3-phosphoshikimate 1-carboxyvinyltransferase, EC 2.5.1.19
   Phosphoenolpyruvate + Shikimate 5-phosphate <=> 5-O-(1-Carboxyvinyl)-3-phosphoshikimate + phosphate  (cytosol)
   Genes: g.212102.CDS.1586

17. chorismate synthase, EC 4.2.3.5
   5-O-(1-Carboxyvinyl)-3-phosphoshikimate => chorismate + phosphate  (cytosol)
   Genes: g.212102.CDS.2266

18. chorismate mutase, EC 5.4.99.5
   chorismate => Prephenate  (cytosol)

19. L-arogenate:2-oxoglutarate aminotransferase, EC 2.6.1.57
   L-Arogenate + Oxaloacetate <=> L-aspartate + Prephenate  (cytosol)
   Genes: g.212102.CDS.10 or g.212102.CDS.1412

20. prephenate dehydratase, EC 4.2.1.51
   H+ + Prephenate => CO2 + H2O + keto-phenylpyruvate  (cytosol)
   Genes: g.212102.CDS.3565

21. Phenylalanine Transaminase, EC 2.6.1.1, 2.6.1.42, 2.6.1.5, 2.6.1.57, 2.6.1.58, 2.6.1.9
   2-Oxoglutarate + L-phenylalanine <=> L-glutamate + keto-phenylpyruvate  (cytosol)
   Genes: g.212102.CDS.10 or (g.212102.CDS.2743 and unknown gene)

22. Melilotate 3-monooxygenase, EC 1.14.13.4
   H+ + Melilotate + NADH + O2 => 3-(2,3-Dihydroxyphenyl)propanoate + H2O + NAD+  (cytosol)
   Genes: g.212102.CDS.693

23. Phenylacetate Coenzyme A Ligase, EC 6.2.1.30
   ATP + CoA + phenylacetate => AMP + phenylacetyl-CoA(4-) + Diphosphate  (cytosol)
   Genes: g.212102.CDS.1247

24. L-Phenylalanine Carboxy-Lyase, EC 4.1.1.28, 4.1.1.53
   H+ + L-phenylalanine => CO2 + 2-phenylethanamine  (cytosol)
   Genes: g.212102.CDS.4557

25. Phenylpropanoate Dioxygenase, EC 1.14.12.19
   H+ + NADH + O2 + Phenylpropanoate => cis-3-(3-carboxyethyl)-3,5-cyclohexadiene-1,2-diol + NAD+  (cytosol)
   Genes: g.212102.CDS.3162 or g.212102.CDS.3361 or (g.212102.CDS.3441 and g.212102.CDS.3573)

26. 2,3-dihydroxyphenylpropionate dehydrogenase, EC 1.3.1.87
   cis-3-(3-carboxyethyl)-3,5-cyclohexadiene-1,2-diol + NAD+ => 3-(2,3-Dihydroxyphenyl)propanoate + H+ + NADH  (cytosol)
   Genes: g.212102.CDS.3904